AGORA2 Clostridium hathewayi WAL 18680: Aminobenzoate degradation
Organism: Clostridium hathewayi WAL 18680
3 reactions and 6 genes.

1. 4-Nitrophenyl phosphate phosphohydrolase (4NTPPH2), EC 3.1.3.1, 3.1.3.2, 3.1.3.41
   4-nitrophenyl phosphate(2-) + H2O -> H+ + phosphate + 4-Hydroxynitrobenzene, p-Nitrophenol  (cytosol)
   Genes: HMPREF9473_RS10960 or HMPREF9473_RS02515 or WP_006780727.1 or WP_006780174.1

2. Dihydrophloroglucinol hydrolase (DHPGH)
   Dihydrophloroglucinol + H2O <-> 3-Hydroxy-5-oxohexanoate + H+  (cytosol)
   Genes: HMPREF9473_RS15435

3. Mandelonitrile benzaldehyde-lyase (MNBZALDL)
   Benzaldehyde cyanohydrin <-> Benzaldehyde + hydrogen cyanide  (cytosol)
   Genes: WP_006778245.1

Genes: HMPREF9473_RS10960, HMPREF9473_RS02515, WP_006780727.1, WP_006780174.1, HMPREF9473_RS15435, WP_006778245.1